One subsystem of m9-EX_T4hcinnm_e:4.04Context_Model (extrevaro/e-merlin), a genome-scale metabolic model of Pseudomonas putida KT2440: 3 reactions and 3 genes.
The model file names no subsystems; reactions are grouped by the subsystem or pathway that their identifiers have in BiGG, VMH, KEGG or MetaCyc, so a group may be only a fragment of its pathway.

reaction | equation | compartment | EC | gene rule | PMID
Carboxyspermidine dehydrogenase | L-Aspartate 4-semialdehyde + H+ + NADPH + Putrescine => Carboxyspermidine + H2O + NADP+ | cytosol | 1.5.1.43 | PP_2928 | -
Carboxynorspermidine decarboxylase | Carboxyspermidine + H+ => CO2 + Spermidine | cytosol | 4.1.1, 4.1.1.96 | PP_2929 | -
PUTA3 | L-Glutamate 5-semialdehyde + H2O + NAD+ => L-Glutamate + 2 H+ + NADH | cytosol | 1.2.1.88, 1.5.1.12 | PP_4947 | -

Subsystem: Amino Acid Metabolism